# Cardiolipin Biosynthesis CL(22:5(4Z,7Z,10Z,13Z,16Z)/16:1(9Z)/14:0/14:0) (SMP0316787)

Organism: Mus musculus
Category: Metabolite Pathway / Metabolic

## Description
Cardiolipin (CL) is an important component of the inner mitochondrial membrane where it constitutes about 20% of the total lipid composition. It is essential for the optimal function of numerous enzymes that are involved in mitochondrial energy metabolism (Wikipedia). Cardiolipin biosynthesis occurs mainly in the mitochondria, but there also exists an alternative synthesis route for CDP-diacylglycerol that takes place in the endoplasmic reticulum. This second route may supplement this pathway. All membrane-localized enzymes are coloured dark green in the image. First, dihydroxyacetone phosphate (or glycerone phosphate) from glycolysis is used by the cytosolic enzyme glycerol-3-phosphate dehydrogenase [NAD(+)] to synthesize sn-glycerol 3-phosphate. Second, the mitochondrial outer membrane enzyme glycerol-3-phosphate acyltransferase esterifies an acyl-group to the sn-1 position of sn-glycerol 3-phosphate to form 1-acyl-sn-glycerol 3-phosphate (lysophosphatidic acid or LPA). Third, the enzyme 1-acyl-sn-glycerol-3-phosphate acyltransferase converts LPA into phosphatidic acid (PA or 1,2-diacyl-sn-glycerol 3-phosphate) by esterifying an acyl-group to the sn-2 position of the glycerol backbone. PA is then transferred to the inner mitochondrial membrane to continue cardiolipin synthesis. Fourth, magnesium-dependent phosphatidate cytidylyltransferase catalyzes the conversion of PA into CDP-diacylglycerol. Fifth, CDP-diacylglycerol--glycerol-3-phosphate 3-phosphatidyltransferase synthesizes phosphatidylglycerophosphate (PGP). Sixth, phosphatidylglycerophosphatase and protein-tyrosine phosphatase dephosphorylates PGP to form phosphatidylglycerol (PG). Last, cardiolipin synthase catalyzes the synthesis of cardiolipin by transferring a phosphatidyl group from a second CDP-diacylglycerol to PG. It requires a divalent metal cation cofactor.

## Reactions among these elements
1. Dihydroxyacetone phosphate + NADH => Glycerol 3-phosphate + NAD; catalysed by Glycerol-3-phosphate dehydrogenase [NAD(+)], cytoplasmic (Gpd1)
2. Osbondoyl-CoA + Glycerol 3-phosphate => Coenzyme A + LysoPA(22:5(4Z,7Z,10Z,13Z,16Z)/0:0); catalysed by Glycerol-3-phosphate acyltransferase (Gpam)
3. LysoPA(22:5(4Z,7Z,10Z,13Z,16Z)/0:0) + Palmitoleyl-CoA => PA(22:5(4Z,7Z,10Z,13Z,16Z)/16:1(9Z)) + Coenzyme A; catalysed by 1-Acyl-sn-glycerol-3-phosphate acyltransferase epsilon (Agpat5)
4. Cytidine triphosphate + PA(22:5(4Z,7Z,10Z,13Z,16Z)/16:1(9Z)) => Pyrophosphate + CDP-DG(22:5(4Z,7Z,10Z,13Z,16Z)/16:1(9Z)); catalysed by Phosphatidate cytidylyltransferase 2 (Cds2)
5. CDP-DG(22:5(4Z,7Z,10Z,13Z,16Z)/16:1(9Z)) + Glycerol 3-phosphate => PGP(22:5(4Z,7Z,10Z,13Z,16Z)/16:1(9Z)) + Cytidine monophosphate; catalysed by CDP-diacylglycerol--glycerol-3-phosphate 3-phosphatidyltransferase, mitochondrial (Pgs1)

## Proteins
Glycerol-3-phosphate dehydrogenase [NAD(+)], cytoplasmic (Gpd1, P13707); Glycerol-3-phosphate dehydrogenase [NAD(+)], cytoplasmic (Gpd1, Q5DTS5); 1-Acyl-sn-glycerol-3-phosphate acyltransferase epsilon (Agpat5, Q9D1E8); 1-acyl-sn-glycerol-3-phosphate acyltransferase epsilon (Agpat5, Q8CGN6); Phosphatidate cytidylyltransferase 2 (Cds2, Q99L43); Phosphatidate cytidylyltransferase 2 (Cds2, Q6NSU1); CDP-diacylglycerol--glycerol-3-phosphate 3-phosphatidyltransferase, mitochondrial (Pgs1, Q8BHF7); CDP-diacylglycerol--glycerol-3-phosphate 3-phosphatidyltransferase, mitochondrial (Pgs1, Q8R4R7); Phosphatidylglycerophosphatase and protein-tyrosine phosphatase 1 (Ptpmt1, Q66GT5); Phosphatidylglycerophosphatase and protein-tyrosine phosphatase 1 (Ptpmt1, Q9D622); Glycerol-3-phosphate acyltransferase; Cardiolipin synthase

## Genes in the diagram
Gpam, Crls1

## Metabolites
CDP-DG(14:0/14:0); CDP-DG(22:5(4Z,7Z,10Z,13Z,16Z)/16:1(9Z)); Coenzyme A; Cytidine monophosphate; Cytidine triphosphate; Dihydroxyacetone phosphate; Glycerol 3-phosphate; Hydrogen Ion; LysoPA(22:5(4Z,7Z,10Z,13Z,16Z)/0:0); NAD; NADH; Osbondoyl-CoA; PA(22:5(4Z,7Z,10Z,13Z,16Z)/16:1(9Z)); Palmitoleyl-CoA; PG(16:0/16:0); PGP(22:5(4Z,7Z,10Z,13Z,16Z)/16:1(9Z)); Phosphate; Pyrophosphate; Water

## References
PMID 3027100, PMID 3755721, PMID 3015943, PMID 1721057, PMID 16682971, PMID 16141072